One subsystem of coefficient_update (AzizBenA/iABA974_SoF1_GEM), a genome-scale metabolic model of an organism or community that the file does not name: 11 reactions and 6 genes.
The model file names no subsystems; reactions are grouped by the subsystem or pathway that their identifiers have in BiGG, VMH, KEGG or MetaCyc, so a group may be only a fragment of its pathway.

1. 4 hydroxyphenylacetate 3 monooxygenase FADH2, EC 1.14.14.9
   4-Hydroxyphenylacetate + FADH2 + O2 => 3-4-Dihydroxyphenylacetate + FAD + H2O  (cytosol)
   Genes: AAFOLC_16245

2. 3 4 dihydroxyphenylacetate 2 3 dioxygenase, EC 1.13.11.15
   3-4-Dihydroxyphenylacetate + O2 => 2-Hydroxy-5-carboxymethylmuconate-Semialdehyde + H+  (cytosol)

3. 4 carboxy 2 hydroxymuconate 6 semialdehyde dehydrogenase, EC 1.1.1.312, 1.2.1.60
   2-Hydroxy-5-carboxymethylmuconate-Semialdehyde + H2O + NAD+ => 5-Carboxymethyl-2-hydroxymuconate + 2 H+ + NADH  (cytosol)

4. 5 carboxymethyl 2 hydroxymuconate delta isomerase, EC 5.3.3.10
   5-Carboxymethyl-2-hydroxymuconate => 5-Carboxy-2-oxohept-3-enedioate  (cytosol)

5. 5 carboxy 2 oxohept 3 enedioate decarboxylation
   5-Carboxy-2-oxohept-3-enedioate + H+ => 2-Hydroxyhepta-2-4-dienedioate + CO2  (cytosol)
   Genes: AAFOLC_08715 or AAFOLC_16100

6. 2hh24dd hydratase
   2-Hydroxyhepta-2-4-dienedioate + H2O => 4-Hydroxy-2-ketopimelate  (cytosol)
   Genes: AAFOLC_18640

7. 4h2kpi Lyase, EC 4.1.2.52
   4-Hydroxy-2-ketopimelate => Pyruvate + Succinic semialdehyde  (cytosol)
   Genes: AAFOLC_18675

8. 4 hydroxyphenylacetate 3 monooxygenase FADH2, EC 1.14.14.9
   4 Hydroxyphenylacetic acid C8H8O3 + FADH2 + O2 => 3-4-Dihydroxyphenylacetate + FAD + H2O  (cytosol)
   Genes: AAFOLC_16245

9. 3 4 dihydroxyphenylacetate 2 3 dioxygenase, EC 1.13.11.15
   3-4-Dihydroxyphenylacetate + O2 => 2-Hydroxy-5-carboxymethylmuconate-Semialdehyde + H+  (cytosol)

10. 4 hydroxyphenylacetate 3 monooxygenase nadh, EC 1.14.14.9
   4 Hydroxyphenylacetic acid C8H8O3 + H+ + NADH + O2 => 3-4-Dihydroxyphenylacetate + H2O + NAD+  (cytosol)
   Genes: AAFOLC_16245

11. 4 hydroxyphenylacetate 3 monooxygenase nadh, EC 1.14.14.9
   4-Hydroxyphenylacetate + H+ + NADH + O2 => 3-4-Dihydroxyphenylacetate + H2O + NAD+  (cytosol)
   Genes: AAFOLC_07965 or AAFOLC_16245

Genes: AAFOLC_18640, AAFOLC_18675, AAFOLC_16245, AAFOLC_07965, AAFOLC_08715, AAFOLC_16100

Subsystem: 4 hydroxyphenylacetate catabolism